Sphingolipid metabolism in an organism or community that the file does not name
Subsystem of iSS724 (opencobra/m_model_collection), a genome-scale metabolic model of an organism or community that the file does not name. It holds 4 reactions.
The model file names no subsystems; reactions are grouped by the subsystem or pathway that their identifiers have in BiGG, VMH, KEGG or MetaCyc, so a group may be only a fragment of its pathway.

1. Ceramide glucosyltransferase (UGCG)
   UDP-xylose → 1,4-beta-xylan + UDP  (cytoplasm)

2. Sphingomyelin synthase (homo sapiens) (SMS)
   SPRMD + DSAM → SPRM + 5MTA  (cytoplasm)

3. Glucosylceramidase (GBA)
   GCER → GLC + CER3  (cytoplasm)

4. N-acylsphingosine amidohydrolase (ASAH1)
   CER3 → SPN + FA  (cytoplasm)